De Novo Triacylglycerol Biosynthesis TG(14:0/20:4(8Z,11Z,14Z,17Z)/20:1(11Z)) (SMP0016826, PW017701)

Organism: Homo sapiens
Category: Metabolite Pathway / Metabolic

Description:
A triglyceride (TG, triacylglycerol, TAG, or triacylglyceride) is an ester derived from glycerol and three fatty acids. Triglycerides are the main constituents of body fat in humans and other animals, as well as vegetable fat. They are also present in the blood to enable the bidirectional transference of adipose fat and blood glucose from the liver, and are a major component of human skin oils. (Wikipedia) De novo biosynthesis of triglycerides is also known as the phosphatidic acid pathway, and it is mainly associated with the liver and adipose tissue. All membrane-localized enzymes are coloured dark green in the image. First, dihydroxyacetone phosphate (or glycerone phosphate) from glycolysis is used by the cytosolic enzyme glycerol-3-phosphate dehydrogenase [NAD(+)] to synthesize sn-glycerol 3-phosphate. Second, the mitochondrial outer membrane enzyme glycerol-3-phosphate acyltransferase esterifies an acyl-group to the sn-1 position of sn-glycerol 3-phosphate to form 1-acyl-sn-glycerol 3-phosphate (lysophosphatidic acid or LPA). The next three steps are localized to the endoplasmic reticulum membrane. The enzyme 1-acyl-sn-glycerol-3-phosphate acyltransferase converts LPA into phosphatidic acid (1,2-diacyl-sn-glycerol 3-phosphate) by esterifying an acyl-group to the sn-2 position of the glycerol backbone. Next, magnesium-dependent phosphatidate phosphatase catalyzes the conversion of phosphatidic acid into diacylglycerol. Last, the enzyme diacylglycerol O-acyltransferase synthesizes triacylglycerol from diacylglycerol and a fatty acyl-CoA.

Reactions:
1. NADH + Dihydroxyacetone phosphate + Hydrogen Ion => NAD + Glycerol 3-phosphate; catalysed by Glycerol-3-phosphate dehydrogenase [NAD(+)], cytoplasmic (GPD1)
2. Tetradecanoyl-CoA + Glycerol 3-phosphate => Coenzyme A + LPA(14:0/0:0); catalysed by Glycerol-3-phosphate acyltransferase 1, mitochondrial (GPAM)
3. LPA(14:0/0:0) + Eicosatetraenoyl-CoA => Coenzyme A + PA(14:0/20:4(8Z,11Z,14Z,17Z)); catalysed by 1-acyl-sn-glycerol-3-phosphate acyltransferase alpha (AGPAT1)
4. Water + PA(14:0/20:4(8Z,11Z,14Z,17Z)) => DG(14:0/20:4(8Z,11Z,14Z,17Z)/0:0) + Phosphate; catalysed by Phosphatidate phosphatase LPIN1 (LPIN1)
5. Gondoyl-CoA + DG(14:0/20:4(8Z,11Z,14Z,17Z)/0:0) => Coenzyme A + TG(14:0/20:4(8Z,11Z,14Z,17Z)/20:1(11Z)); catalysed by Diacylglycerol O-acyltransferase 1 (DGAT1)

Linked pathways:
Glycolysis via Dihydroxyacetone phosphate

Proteins:
Glycerol-3-phosphate acyltransferase 1, mitochondrial (GPAM, Q9HCL2); Glycerol-3-phosphate dehydrogenase [NAD(+)], cytoplasmic (GPD1, P21695); 1-acyl-sn-glycerol-3-phosphate acyltransferase alpha (AGPAT1, Q99943); Diacylglycerol O-acyltransferase 1 (DGAT1, O75907); Phosphatidate phosphatase LPIN1 (LPIN1, Q14693)

Metabolites:
Coenzyme A; DG(14:0/20:4(8Z,11Z,14Z,17Z)/0:0); Dihydroxyacetone phosphate; Eicosatetraenoyl-CoA; Glycerol 3-phosphate; Gondoyl-CoA; Hydrogen Ion; LPA(14:0/0:0); NAD; NADH; PA(14:0/20:4(8Z,11Z,14Z,17Z)); Phosphate; TG(14:0/20:4(8Z,11Z,14Z,17Z)/20:1(11Z)); Tetradecanoyl-CoA; Water

References:
PMID 18238778, PMID 21873652, PMID 16214399, PMID 8944226, PMID 24549054, PMID 7772607, PMID 14702039, PMID 17974005